Cardiolipin Biosynthesis CL(a-13:0/i-12:0/18:2(9Z,11Z)/18:2(9Z,11Z)) (SMP0045258, PW046162)

Organism: Homo sapiens
Category: Disease

Steps:
1. NADH + Dihydroxyacetone phosphate + Hydrogen Ion => NAD + Glycerol 3-phosphate; catalyst: Glycerol-3-phosphate dehydrogenase [NAD(+)], cytoplasmic (GPD1)
2. Anteisotridecanoyl-CoA + Glycerol 3-phosphate => Coenzyme A + LPA(a-13:0/0:0); catalyst: Glycerol-3-phosphate acyltransferase 1, mitochondrial (GPAM)
3. Isododecanoyl-CoA + LPA(a-13:0/0:0) => Coenzyme A + PA(a-13:0/i-12:0); catalyst: 1-acyl-sn-glycerol-3-phosphate acyltransferase epsilon (AGPAT5)
4. PA(a-13:0/i-12:0) + Cytidine triphosphate => CDP-DG(a-13:0/i-12:0) + Pyrophosphate; catalyst: Phosphatidate cytidylyltransferase 2 (CDS2); EC 2.7.7.41
5. CDP-DG(a-13:0/i-12:0) + Glycerol 3-phosphate => Cytidine monophosphate + PGP(a-13:0/i-12:0); catalyst: CDP-diacylglycerol--glycerol-3-phosphate 3-phosphatidyltransferase, mitochondrial (PGS1); EC 2.7.8.5
6. Water + PGP(a-13:0/i-12:0) => PG(a-13:0/i-12:0) + Phosphate; catalyst: Phosphatidylglycerophosphatase and protein-tyrosine phosphatase 1 (PTPMT1)
7. CDP-DG(18:2(9Z,11Z)/18:2(9Z,11Z)) + PG(a-13:0/i-12:0) => Cytidine monophosphate + CL(a-13:0/i-12:0/18:2(9Z,11Z)/18:2(9Z,11Z)); catalyst: Cardiolipin synthase (CRLS1)

Linked pathways:
Glycolysis via Dihydroxyacetone phosphate

Proteins:
Phosphatidate cytidylyltransferase 2 (CDS2, O95674); Cardiolipin synthase (CRLS1, Q9UJA2); CDP-diacylglycerol--glycerol-3-phosphate 3-phosphatidyltransferase, mitochondrial (PGS1, Q32NB8); Glycerol-3-phosphate acyltransferase 1, mitochondrial (GPAM, Q9HCL2); Glycerol-3-phosphate dehydrogenase [NAD(+)], cytoplasmic (GPD1, P21695); Phosphatidylglycerophosphatase and protein-tyrosine phosphatase 1 (PTPMT1, Q8WUK0); 1-acyl-sn-glycerol-3-phosphate acyltransferase epsilon (AGPAT5, Q9NUQ2)

Metabolites:
Anteisotridecanoyl-CoA; CDP-DG(18:2(9Z,11Z)/18:2(9Z,11Z)); CDP-DG(a-13:0/i-12:0); CL(a-13:0/i-12:0/18:2(9Z,11Z)/18:2(9Z,11Z)); Coenzyme A; Cytidine monophosphate; Cytidine triphosphate; Dihydroxyacetone phosphate; Glycerol 3-phosphate; Hydrogen Ion; Isododecanoyl-CoA; LPA(a-13:0/0:0); NAD; NADH; PA(a-13:0/i-12:0); PG(a-13:0/i-12:0); PGP(a-13:0/i-12:0); Phosphate; Pyrophosphate; Water

Summary:
Cardiolipin (CL) is an important component of the inner mitochondrial membrane where it constitutes about 20% of the total lipid composition. It is essential for the optimal function of numerous enzymes that are involved in mitochondrial energy metabolism. (Wikipedia) Cardiolipin biosynthesis occurs mainly in the mitochondria, but there also exists an alternative synthesis route for CDP-diacylglycerol that takes place in the endoplasmic reticulum. This second route may supplement this pathway. All membrane-localized enzymes are coloured dark green in the image. First, dihydroxyacetone phosphate (or glycerone phosphate) from glycolysis is used by the cytosolic enzyme glycerol-3-phosphate dehydrogenase [NAD(+)] to synthesize sn-glycerol 3-phosphate. Second, the mitochondrial outer membrane enzyme glycerol-3-phosphate acyltransferase esterifies an acyl-group to the sn-1 position of sn-glycerol 3-phosphate to form 1-acyl-sn-glycerol 3-phosphate (lysophosphatidic acid or LPA). Third, the enzyme 1-acyl-sn-glycerol-3-phosphate acyltransferase converts LPA into phosphatidic acid (PA or 1,2-diacyl-sn-glycerol 3-phosphate) by esterifying an acyl-group to the sn-2 position of the glycerol backbone. PA is then transferred to the inner mitochondrial membrane to continue cardiolipin synthesis. Fourth, magnesium-dependent phosphatidate cytidylyltransferase catalyzes the conversion of PA into CDP-diacylglycerol. Fifth, CDP-diacylglycerol--glycerol-3-phosphate 3-phosphatidyltransferase synthesizes phosphatidylglycerophosphate (PGP). Sixth, phosphatidylglycerophosphatase and protein-tyrosine phosphatase dephosphorylates PGP to form phosphatidylglycerol (PG). Last, cardiolipin synthase catalyzes the synthesis of cardiolipin by transferring a phosphatidyl group from a second CDP-diacylglycerol to PG. It requires a divalent metal cation cofactor. Newly synthesized cardiolipins undergo remodeling, a process carried out by the enzyme tafazzin. A mutated tafazzin gene disrupts this post-synthetic remodeling and causes Barth syndrome (BTHS), an X-linked human disease (PMID: 16973164). BTHS patients seem to lack acyl specificity and consequently, many potential cardiolipin species can exist (PMID: 16226238).

References:
PMID 16678169, PMID 21173190, PMID 22409430, PMID 18238778, PMID 16460752, PMID 24549054, PMID 7772607, PMID 14702039, PMID 17974005